# Phosphotransferase system (PTS) - Cutibacterium acnes KPA171202
KEGG pathway pac02060
Organism: Cutibacterium acnes KPA171202 (Prokaryotes > Bacteria > Actinomycetota > Cutibacterium)
Derived from the reference map by orthology, which does not show that the pathway is active here.
Class: Environmental Information Processing > Membrane transport

[Interactions and regulation (reference wiring, genes placed by orthology)]
  PPA0351 [ptsI] activates PPA0141 [ptsH]/PPA0352 [ptsH]/PPA1487 [ptsH] by phosphorylation.
  PPA0141 [ptsH]/PPA0352 [ptsH]/PPA1487 [ptsH] activates the complex of PPA0293 [crr]/PPA0679 [crr] + PPA0294 [ptsG], PPA0675 [nagE], PPA0293 [crr]/PPA0679 [crr], PPA1142 [scrA], PPA1109 [bglF], the complex of PPA1148 [celB] + PPA1147 [celA] + PPA1149 [celC], PPA0919 [mtlA], the complex of PPA1485 [srlE] + PPA1486 [srlB]/PPA0355 [srlB] + PPA1484 [srlA], the complex of PPA0023 [gatB]/PPA0356 [gatB]/PPA0366 [gatB] + PPA0022 [gatC] + PPA0021 [gatA]/PPA0365 [gatA] and the complex of PPA0446 [ulaA] + PPA0447 [ulaC] by phosphorylation.
  The complex of PPA0293 [crr]/PPA0679 [crr] + PPA0294 [ptsG] is linked to D-Glucose 6-phosphate (relation type not given).
  PPA0675 [nagE] is linked to N-Acetyl-D-glucosamine 6-phosphate (relation type not given).
  PPA0293 [crr]/PPA0679 [crr] is linked to Maltose 6'-phosphate/D-Glucose 6-phosphate (relation type not given).
  PPA1109 [bglF] is linked to Arbutin 6-phosphate/Salicin 6-phosphate (relation type not given).
  PPA1142 [scrA] is linked to Sucrose 6-phosphate (relation type not given).
  PPA0293 [crr]/PPA0679 [crr] is linked to Arbutin 6-phosphate/Salicin 6-phosphate/6-Phospho-beta-D-glucosyl-(1,4)-D-glucose (relation type not given).
  PPA0293 [crr]/PPA0679 [crr] is linked to N-Acetylmuramic acid 6-phosphate (relation type not given).
  PPA0293 [crr]/PPA0679 [crr] is linked to alpha,alpha'-Trehalose 6-phosphate (relation type not given).
  The complex of PPA0023 [gatB]/PPA0356 [gatB]/PPA0366 [gatB] + PPA0022 [gatC] + PPA0021 [gatA]/PPA0365 [gatA] is linked to Galactitol 1-phosphate (relation type not given).
  The complex of PPA1485 [srlE] + PPA1486 [srlB]/PPA0355 [srlB] + PPA1484 [srlA] is linked to Sorbitol 6-phosphate (relation type not given).
  PPA0919 [mtlA] is linked to D-Mannitol 1-phosphate (relation type not given).
  The complex of PPA0446 [ulaA] + PPA0447 [ulaC] is linked to L-Ascorbate 6-phosphate (relation type not given).
  The complex of PPA1148 [celB] + PPA1147 [celA] + PPA1149 [celC] is linked to N,N'-Diacetylchitobiose 6'-phosphate/6-Phospho-beta-D-glucosyl-(1,4)-D-glucose (relation type not given).
  PPA0141 [ptsH]/PPA0352 [ptsH]/PPA1487 [ptsH] activates PPA0142 [fruA]/PPA2232 [fruB] by phosphorylation.
  D-Glucose is linked to the complex of PPA0293 [crr]/PPA0679 [crr] + PPA0294 [ptsG] (relation type not given).
  N-Acetyl-D-glucosamine is linked to PPA0675 [nagE] (relation type not given).
  Maltose/D-Glucose is linked to PPA0293 [crr]/PPA0679 [crr] (relation type not given).
  Sucrose is linked to PPA1142 [scrA] (relation type not given).
  Arbutin/Salicin is linked to PPA1109 [bglF] (relation type not given).
  Arbutin/Salicin/Cellobiose is linked to PPA0293 [crr]/PPA0679 [crr] (relation type not given).
  alpha,alpha-Trehalose is linked to PPA0293 [crr]/PPA0679 [crr] (relation type not given).
  N-Acetylmuramate is linked to PPA0293 [crr]/PPA0679 [crr] (relation type not given).
  D-Sorbitol is linked to the complex of PPA1485 [srlE] + PPA1486 [srlB]/PPA0355 [srlB] + PPA1484 [srlA] (relation type not given).
  Galactitol is linked to the complex of PPA0023 [gatB]/PPA0356 [gatB]/PPA0366 [gatB] + PPA0022 [gatC] + PPA0021 [gatA]/PPA0365 [gatA] (relation type not given).
  Mannitol is linked to PPA0919 [mtlA] (relation type not given).
  Ascorbate is linked to the complex of PPA0446 [ulaA] + PPA0447 [ulaC] (relation type not given).
  Cellobiose/Chitobiose is linked to the complex of PPA1148 [celB] + PPA1147 [celA] + PPA1149 [celC] (relation type not given).

[Genes]
  PPA0351: putative phosphoenolpyruvate-protein kinase [K08483; EC 2.7.3.9]
  PPA0141: hypothetical protein [K02784]
  PPA0352: phosphocarrier protein HPr [K02784]
  PPA1487: PTS HPr component [K02784]
  PPA0293: PTS system, glucose/sucrose specific IIA subunit [K02777; EC 2.7.1.-]
  PPA0679: putative PTS system component IIA [K02777; EC 2.7.1.-]
  PPA0294: PTS system sugar-specific EII component [K02779; EC 2.7.1.199]
  PPA0675: PTS system, glucose-specific IIBC component [K02804; EC 2.7.1.193]
  PPA1142: PTS system, sucrose-specific IIBC component [K02810; EC 2.7.1.211]
  PPA1109: phosphoenolpyruvate sugar phosphotransferase [K02757; EC 2.7.1.-]
  PPA0919: PTS system, mannitol-specific IIABC component [K02800; EC 2.7.1.197]
  PPA1149: PTS cellobiose-specific component IIA [K02759; EC 2.7.1.196, 2.7.1.205]
  PPA1147: PTS system, lichenan-specific IIB component [K02760; EC 2.7.1.196, 2.7.1.205]
  PPA1148: PTS system, cellobiose-specific IIC component [K02761]
  PPA1486: PTS system, glucitol/sorbitol-specific IIA component [K02781; EC 2.7.1.198]
  PPA0355: putative PTS family protein [K02781; EC 2.7.1.198]
  PPA1485: PTS system, glucitol/sorbitol-specific IIBC component [K02782; EC 2.7.1.198]
  PPA1484: PTS system enzyme II sorbitol-specific factor [K02783]
  PPA0021: PTS system, galactitol-specific IIA component [K02773; EC 2.7.1.200]
  PPA0365: putative PTS system [K02773; EC 2.7.1.200]
  PPA0023: PTS system, galactitol-specific IIB component [K02774; EC 2.7.1.200]
  PPA0356: putative phosphotransferase enzyme [K02774; EC 2.7.1.200]
  PPA0366: putative phosphotransferase enzyme [K02774; EC 2.7.1.200]
  PPA0022: PTS system, galactitol-specific IIC component [K02775]
  PPA0447: phosphotransferase system protein, mannitol/fructose-specific IIA subunit [K02821; EC 2.7.1.194]
  PPA0446: putative sugar-specific permease [K03475]
  PPA0142: phosphotransferase system [K02770; EC 2.7.1.202]
  PPA2232: PTS system, fructose/mannitol specific IIA subunit [K02768; EC 2.7.1.202]
